NT5045 (franciscozorrilla/melanie_screen_GEMs): genome-scale metabolic model of an organism or community that the file does not name
File NT5045.xml in the GitHub repository franciscozorrilla/melanie_screen_GEMs.
Description: This model was built with CarveMe version 1.4.1

The model has 1993 reactions, 1292 metabolites and 466 genes. Metabolites by compartment: cytosol 836, periplasm 238, extracellular space 218.
The model file names no subsystems; reactions are grouped by the subsystem or pathway that their identifiers have in BiGG, VMH, KEGG or MetaCyc, so a group may be only a fragment of its pathway.

Subsystems (reactions, genes):
- Exchange and demand reactions: 216, 0
- Glycerophospholipid metabolism: 205, 10
- Transport, Inner Membrane: 161, 35
- Cofactor and Prosthetic Group Biosynthesis: 139, 62
- Transport: 129, 57
- Cell Envelope Biosynthesis: 124, 37
- Nucleotide Salvage Pathway: 94, 32
- Alternate Carbon Metabolism: 90, 39
- Transport, Outer Membrane Porin: 81, 1
- Lipopolysaccharide Biosynthesis / Recycling: 64, 8
- Inorganic Ion Transport and Metabolism: 48, 19
- Transport, extracellular: 46, 11
- Murein Recycling: 31, 7
- Arginine and proline metabolism: 27, 15
- Membrane Lipid Metabolism: 27, 13
- Tyrosine, Tryptophan, and Phenylalanine Metabolism: 22, 23
- Purine and Pyrimidine Biosynthesis: 21, 21
- Methionine Metabolism: 21, 12
- Glycolysis / Gluconeogenesis: 20, 24
- Oxidative Phosphorylation: 18, 7
- Pyruvate metabolism: 17, 9
- Reactions with no subsystem: 17, 11
- Valine, leucine, and isoleucine metabolism: 15, 11
- Folate Metabolism: 15, 5
- Amino acids and related molecules: 13, 2
- Glycine and Serine Metabolism: 13, 7
- Threonine and Lysine Metabolism: 13, 11
- Murein Biosynthesis: 13, 3
- Cysteine Metabolism: 12, 10
- Pentose phosphate pathway: 12, 7
- Histidine metabolism: 11, 12
- Transport, Outer Membrane: 10, 1
- Citric Acid Cycle: 10, 5
- Membrane Metabolism: 10, 0
- Fatty Acid Metabolism: 9, 0
- Aromatic Compounds Degradation, B Ketoadipate pathway: 8, 1
- Carbohydrates and related molecules: 7, 4
- Alanine and Aspartate Metabolism: 7, 9
- Redox Metabolism: 7, 1
- Sulfur metabolism: 7, 1
- Nitrogen metabolism: 7, 4
- Energy Metabolism: 6, 3
- Fatty acid synthesis: 6, 4
- Methylglyoxal Metabolism: 5, 2
- Pyrimidine metabolism: 5, 1
- Amino Acid Metabolism: 5, 2
- Vitamins and Cofactor Biosynthesis: 4, 2
- Nucleotide Metabolism: 4, 4
- Purine metabolism: 4, 0
- Aromatic Compound degradation: 4, 0
- Glycine, serine and threonine metabolism: 4, 0
- Starch and sucrose metabolism: 4, 3
- Fatty acid activation: 4, 1
- Glutamate metabolism: 4, 4
- Glyoxylate and dicarboxylate metabolism: 4, 0
- Anaplerotic Reactions: 4, 3
- Nucleotides and nucleic acids: 3, 1
- Lysine biosynthesis: 3, 1
- Nucleotides: 3, 3
- Starch metabolism: 3, 2
- ATP-driven transport: 3, 2
- Lipids: 3, 5
- Pyrimidine catabolism: 3, 2
- Fructose and mannose metabolism: 3, 1
- Galactose metabolism: 3, 1
- Central Metabolism: 3, 2
- Pentose and glucuronate interconversions: 3, 0
- Propanoate metabolism: 2, 3
- Thiamine metabolism: 2, 0
- Alternate Carbon and Nitrogen source, Amines and Polyamines Metabolism: 2, 0
- Aromatic Compounds Degradation, Toluene Pathway: 2, 0
- Lipid & Cell Wall Metabolism: 2, 1
- Folate biosynthesis: 2, 0
- Glyoxylate Metabolism: 2, 0
- Calvin cycle/Pentose phosphate pathway: 2, 0
- Photosynthesis: 2, 2
- Sugar Metabolism: 2, 0
- NAD Metabolism: 2, 1
- Biomass and maintenance functions: 2, 3
- Nitrate Reduction Pathway: 2, 0
- Glycine, serine, alanine, and threonine metabolism: 2, 1
- Benzoate degradation: 1, 0
- 3PG transport: 1, 0
- Urea cycle and metabolism of amino groups: 1, 0
- Aminosugars metabolism: 1, 0
- Vitamins & Cofactor Biosynthesis: 1, 0
- Coenzymes and prosthetic groups: 1, 0
- IMP Biosynthesis: 1, 1
- Phenylalanine, tyrosine and tryptophan biosynthesis: 1, 2
- beta-Alanine metabolism: 1, 0
- Other Amino Acid Metabolism: 1, 1
- Secondary transporters: 1, 0
- Phenylacetyl-CoA pathway: 1, 0
- Fatty Acid Degradation: 1, 1
- Phosphate and sulfur: 1, 0
- Iron uptake and metabolism: 1, 1
- Membrane bioenergetics: 1, 0
- Putative Transporters: 1, 0
- DGLU transport: 1, 0
- Glycogen Metabolism: 1, 1
- Nitrite metabolism: 1, 1
- Butanoate metabolism: 1, 0
- ICIT transport: 1, 0
- Fatty acid elongation: 1, 4
- Inositol Metabolism: 1, 0
- Nicotinate and nicotinamide metabolism: 1, 1
- Arabinogalactan biosynthesis: 1, 0
- ORN transport: 1, 2
- Photorespiration/Glyoxylate Degredation: 1, 1
- Aromatic Acid Breakdown: 1, 1
- TCA cycle: 1, 1
- Glycolysis: 1, 0
- Phenylalanine metabolism: 1, 2
- Respiration: 1, 1
- CoA Biosynthesis: 1, 0
- Vitamin B6 metabolism: 1, 0
- Pyridoxine Metabolism: 1, 0
- Alternate Carbon source: 1, 0
- Carbon fixation: 1, 0
- PEP-dependent transporter: 1, 1
- Cofactor Metabolism: 1, 0
- Glycogen and sucrose metabolism: 1, 0
- Alanine, aspartate and glutamate metabolism: 1, 0
- Oxidoreduction of electron transfer metabolites: 1, 0
- SUC transport: 1, 0
- Lipopolysaccharide biosynthesis: 1, 0
- Cofactor and Prosthetic Group Metabolism: 1, 1
- Tryptophan metabolism: 1, 2
- Aminosugar metabolism: 1, 1

Biomass reaction Biomass reaction: 0.000215957 10-Formyltetrahydrofolate + 0.497466 L-Alanine + 0.000215957 S-Adenosyl-L-methionine + 0.286451 L-Arginine + 0.233442 L-Asparagine + 0.233442 L-Aspartate + 52.4155 ATP + 0.00504062 Calcium + 0.00504062 Chloride + 0.000557809 Coenzyme A + 9.68419e-05 Co2+ + 0.129292 CTP + 0.000686609 Cu2+ + 0.0886878 L-Cysteine + 0.0253397 DATP + 0.0261638 DCTP + 0.0261638 DGTP + 0.0253397 DTTP + 0.000215957 Flavin adenine dinucleotide oxidized + 0.00650293 Fe2+ + 0.00756142 Fe3+ + 0.254849 L-Glutamine + 0.254849 L-Glutamate + 0.59329 Glycine + 0.208303 GTP + 47.0666 H2O + 0.0917461 L-Histidine + 0.281354 L-Isoleucine + 0.189029 Potassium + 0.436303 L-Leucine + 0.332324 L-Lysine + 0.148832 L-Methionine + 0.00840103 Magnesium + 0.000215957 5,10-Methylenetetrahydrofolate + 0.000669178 Mn2+ + 9.68419e-05 Menaquinol 8 + 0.00177318 Nicotinamide adenine dinucleotide + 0.000432883 Nicotinamide adenine dinucleotide phosphate + 0.179414 L-Phenylalanine + 0.214074 L-Proline + 0.000215957 Pyridoxal 5'-phosphate + 0.000215957 Riboflavin + 0.208977 L-Serine + 0.004201 Sulfate + 0.000215957 5,6,7,8-Tetrahydrofolate + 0.000215957 Thiamine diphosphate + 0.245675 L-Threonine + 0.0550478 L-Tryptophan + 0.133541 L-Tyrosine + 0.0968419 Undecaprenyl-diphospho-N-acetylmuramoyl-(N-acetylglucosamine)-L-ala-D-glu-meso-2,6-diaminopimeloyl-D-ala-D-ala + 0.139553 UTP + 0.409798 L-Valine + 0.000330231 Zinc => 52.2462 ADP + 52.2462 H+ + 52.242 Phosphate + 0.749462 Diphosphate